De Novo Triacylglycerol Biosynthesis TG(a-25:0/a-25:0/a-25:0) (SMP0110853, PW111896)

Organism: Bos taurus
Category: Metabolic

Summary:
A triglyceride (TG, triacylglycerol, TAG, or triacylglyceride) is an ester derived from glycerol and three fatty acids. Triglycerides are the main constituents of body fat in humans and other animals, as well as vegetable fat. They are also present in the blood to enable the bidirectional transference of adipose fat and blood glucose from the liver, and are a major component of human skin oils (Wikipedia). De novo biosynthesis of triglycerides is also known as the phosphatidic acid pathway, and it is mainly associated with the liver and adipose tissue. All membrane-localized enzymes are coloured dark green in the image. First, dihydroxyacetone phosphate (or glycerone phosphate) from glycolysis is used by the cytosolic enzyme glycerol-3-phosphate dehydrogenase [NAD(+)] to synthesize sn-glycerol 3-phosphate. Second, the mitochondrial outer membrane enzyme glycerol-3-phosphate acyltransferase esterifies an acyl-group to the sn-1 position of sn-glycerol 3-phosphate to form 1-acyl-sn-glycerol 3-phosphate (lysophosphatidic acid or LPA). The next three steps are localized to the endoplasmic reticulum membrane. The enzyme 1-acyl-sn-glycerol-3-phosphate acyltransferase converts LPA into phosphatidic acid (1,2-diacyl-sn-glycerol 3-phosphate) by esterifying an acyl-group to the sn-2 position of the glycerol backbone. Next, magnesium-dependent phosphatidate phosphatase catalyzes the conversion of phosphatidic acid into diacylglycerol. Last, the enzyme diacylglycerol O-acyltransferase synthesizes triacylglycerol from diacylglycerol and a fatty acyl-CoA.

Steps:
1. NADH + Dihydroxyacetone phosphate + Hydrogen Ion => NAD + Glycerol 3-phosphate; enzyme: Glycerol-3-phosphate dehydrogenase [NAD(+)], cytoplasmic (GPD1)
2. Anteisopentacosanoyl-CoA + Glycerol 3-phosphate => Coenzyme A + LPA(a-25:0/0:0); enzyme: Dihydroxyacetone phosphate acyltransferase (GNPAT)
3. Transport: LPA(a-25:0/0:0) [Mitochondrial Outer Membrane] => LPA(a-25:0/0:0) [Endoplasmic Reticulum Membrane]
4. LPA(a-25:0/0:0) + Anteisopentacosanoyl-CoA => Coenzyme A + PA(a-25:0/a-25:0); enzyme: 1-acyl-sn-glycerol-3-phosphate acyltransferase alpha (AGPAT1)
5. Water + PA(a-25:0/a-25:0) => DG(a-25:0/a-25:0/0:0) + Phosphate; enzyme: Lipin 1 (LPIN1)
6. DG(a-25:0/a-25:0/0:0) + Anteisopentacosanoyl-CoA => Coenzyme A + TG(a-25:0/a-25:0/a-25:0); enzyme: Diacylglycerol O-acyltransferase 1 (DGAT1)

Linked pathways:
Glycolysis via Dihydroxyacetone phosphate

Proteins:
Glycerol-3-phosphate dehydrogenase [NAD(+)], cytoplasmic (GPD1, Q5EA88); Dihydroxyacetone phosphate acyltransferase (GNPAT, A4IF87); Lipin 1 (LPIN1, E1BPE8); Diacylglycerol O-acyltransferase 1 (DGAT1, Q8MK44); 1-acyl-sn-glycerol-3-phosphate acyltransferase alpha (AGPAT1, Q95JH2)

Metabolites:
Anteisopentacosanoyl-CoA; Coenzyme A; DG(a-25:0/a-25:0/0:0); Dihydroxyacetone phosphate; Glycerol 3-phosphate; Hydrogen Ion; LPA(a-25:0/0:0); NAD; NADH; PA(a-25:0/a-25:0); Phosphate; TG(a-25:0/a-25:0/a-25:0); Water